Results_151006_Aerobic_0.25_iMM904_NADcorrected_1127_FTHFLm_Rintala_Aerobic_g_m_n_c (tlawrence3/Tasmanian-Devil): genome-scale metabolic model of Saccharomyces cerevisiae S288C
File Results_151006_Aerobic_0.25_iMM904_NADcorrected_1127_FTHFLm_Rintala_Aerobic_g_m_n_c.mat in the GitHub repository tlawrence3/Tasmanian-Devil.
iMM904_NADcorrected_1127_FTHFLm_Rintala_Aerobic_g_m_n_c

The model has 1017 reactions, 711 metabolites and 633 genes. Metabolites by compartment: cytosol 393, extracellular space 146, mitochondrion 133, peroxisome 16, vacuole 11, endoplasmic reticulum 9, nucleus 3.
The model file names no subsystems; reactions are grouped by the subsystem or pathway that their identifiers have in BiGG, VMH, KEGG or MetaCyc, so a group may be only a fragment of its pathway.

Subsystems (reactions, genes):
- Exchange and demand reactions: 146, 0
- Transport, extracellular: 106, 67
- Transport, Mitochondrial: 73, 11
- Nucleotide Salvage Pathway: 55, 27
- Cofactor and Prosthetic Group Biosynthesis: 42, 33
- Alternate Carbon Metabolism: 31, 48
- Complex Alcohol Metabolism: 25, 17
- Transport: 25, 24
- Arginine and proline metabolism: 24, 20
- Reactions with no subsystem: 23, 29
- Tyrosine, Tryptophan, and Phenylalanine Metabolism: 21, 22
- Purine and Pyrimidine Biosynthesis: 20, 22
- Valine, leucine, and isoleucine metabolism: 18, 12
- Pyruvate metabolism: 16, 23
- Citric Acid Cycle: 16, 24
- Phospholipid Biosynthesis: 16, 16
- Glycolysis / Gluconeogenesis: 16, 31
- Transport, Vacuolar: 16, 4
- Sterol Metabolism: 16, 15
- Folate Metabolism: 15, 12
- Methionine Metabolism: 13, 14
- Fatty Acid Metabolism: 13, 13
- Threonine and Lysine Metabolism: 12, 9
- Transport, Peroxisomal: 12, 0
- Pentose phosphate pathway: 12, 17
- Histidine metabolism: 10, 12
- Quinone Biosynthesis: 9, 9
- Tryptophan metabolism: 9, 8
- Thiamine metabolism: 9, 2
- Transport, Endoplasmic Reticular: 8, 0
- Fatty acid biosynthesis: 8, 9
- Glycine and Serine Metabolism: 8, 13
- Alanine and Aspartate Metabolism: 8, 9
- Glutamate metabolism: 8, 8
- Anaplerotic Reactions: 7, 7
- Glycine, serine and threonine metabolism: 7, 6
- Oxidative Phosphorylation: 7, 27
- Sterol Biosynthesis: 7, 5
- Pantothenate and CoA biosynthesis: 6, 5
- Glycerophospholipid metabolism: 6, 6
- Fatty acid elongation: 6, 4
- Ubiquinone Biosynthesis: 5, 0
- Cysteine Metabolism: 5, 7
- Glycerolipid metabolism: 5, 6
- Fructose and mannose metabolism: 5, 6
- Cholesterol metabolism: 5, 5
- Heme Biosynthesis: 4, 2
- Riboflavin metabolism: 4, 5
- Urea cycle/amino group metabolism: 4, 3
- Transport, Nuclear: 4, 0
- Fatty acid activation: 4, 3
- Galactose metabolism: 4, 5
- Methylglyoxal Metabolism: 4, 4
- Starch and sucrose metabolism: 3, 10
- Nucleotides: 3, 3
- Inositol phosphate metabolism: 3, 2
- Phospholipid Metabolism: 3, 2
- Aminosugars metabolism: 2, 2
- Nitrogen metabolism: 2, 1
- Pentose and glucuronate interconversions: 2, 2
- Glycine, serine, alanine, and threonine metabolism: 2, 2
- Butanoate metabolism: 2, 1
- Glycoprotein Metabolism: 2, 7
- Proline Metabolism: 2, 1
- Purine synthesis: 2, 2
- Cell Envelope Biosynthesis: 2, 4
- Purine metabolism: 2, 2
- Sphingolipid metabolism: 2, 2
- NAD Biosynthesis: 2, 3
- Propanoate metabolism: 1, 0
- Transport of unknown mechanism: 1, 0
- Other Amino Acid Metabolism: 1, 0
- Lysine metabolism: 1, 0
- Fatty acid synthesis: 1, 1
- IMP Biosynthesis: 1, 1
- Asparagine metabolism: 1, 4
- Steroid biosynthesis: 1, 1
- Carnitine shuttle: 1, 2
- Fatty Acid Degradation: 1, 3
- Methane metabolism: 1, 3
- Terpenoid backbone biosynthesis: 1, 0
- GlycolysisGluconeogenesis: 1, 1
- Glutathione metabolism: 1, 5
- --: 1, 0
- Nicotinate and nicotinamide metabolism: 1, 1
- TCA cycle: 1, 2
- Aromatic Compounds Degradation, Phenylacetyl CoA Catabolom: 1, 4
- D-Alanine metabolism: 1, 0
- Methionine and cysteine metabolism: 1, 0
- Cofactor and Prosthetic Group Metabolism: 1, 3
- Tyrosine metabolism: 1, 1
- Xylose Metabolism: 1, 1

Biomass reaction R_biomass_published: 1.1348 1 3 beta D Glucan [cytosol] + 0.4588 L_Alanine [cytosol] + 1.3076 AMP [cytosol] + 0.1607 L_Arginine [cytosol] + 0.1017 L_Asparagine [cytosol] + 0.2975 L_Aspartate [cytosol] + 1e-06 cAMP [cytosol] + 1e-06 Chitin monomer [cytosol] + 0.0471 CMP [cytosol] + 1e-06 Coenzyme_A [cytosol] + 0.0066 L_Cysteine [cytosol] + 0.0036 dTMP [cytosol] + 0.0007 Ergosterol [cytosol] + 1e-06 Flavin adenine dinucleotide oxidized [cytosol] + 0.1054 L_Glutamine [cytosol] + 0.3018 L_Glutamate [cytosol] + 0.2904 Glycine [cytosol] + 0.5185 Glycogen [cytosol] + 0.0484 GMP [cytosol] + 1e-06 Reduced_glutathione [cytosol] + 0.0663 L_Histidine [cytosol] + 0.1927 L_Isoleucine [cytosol] + 0.2964 L_Leucine [cytosol] + 0.2862 L_Lysine [cytosol] + 0.8079 Mannan [cytosol] + 0.0507 L_Methionine [cytosol] + 1e-06 Nicotinamide adenine dinucleotide [cytosol] + 0.1339 L_Phenylalanine [cytosol] + 1e-06 Protoheme [mitochondrion] + 0.1647 L_Proline [cytosol] + 1e-06 Ubiquinone_6 [mitochondrion] + 0.00099 Riboflavin [cytosol] + 0.1854 L_Serine [cytosol] + 1e-06 5 6 7 8 Tetrahydrofolate [cytosol] + 1e-06 Thiamin_triphosphate [cytosol] + 0.1914 L_Threonine [cytosol] + 0.0234 Trehalose [cytosol] + 0.0284 L_Tryptophan [cytosol] + 0.102 L_Tyrosine [cytosol] + 0.0599 UMP [cytosol] + 0.2646 L_Valine [cytosol] + 0.0015 zymosterol [cytosol] =>